Biosynthesis of nucleotide sugars - Guyparkeria halophila
KEGG pathway ghl01250
Organism: Guyparkeria halophila (Prokaryotes > Bacteria > other Gammaproteobacteria > Guyparkeria)
Genes are placed on KEGG's reference pathway by orthology. The organism may not use every step.
Class: Pathway map

UDP-MurNAc biosynthesis, Fru-6P => UDP-MurNAc (module M00995, complete in this genome):
(1) D-Fructose 6-phosphate => D-Glucosamine 6-phosphate. L-Glutamine + D-Fructose 6-phosphate <=> L-Glutamate + D-Glucosamine 6-phosphate (R00768, EC 2.6.1.16). Catalysed by glutamine---fructose-6-phosphate transaminase (isomerizing): glmS (GM160_04930).
(2) D-Glucosamine 6-phosphate => alpha-D-Glucosamine 1-phosphate. alpha-D-Glucosamine 1-phosphate <=> D-Glucosamine 6-phosphate (R02060, EC 5.4.2.10). Catalysed by phosphoglucosamine mutase: glmM (GM160_09090).
(3) alpha-D-Glucosamine 1-phosphate => N-Acetyl-alpha-D-glucosamine 1-phosphate. Acetyl-CoA + alpha-D-Glucosamine 1-phosphate <=> CoA + N-Acetyl-alpha-D-glucosamine 1-phosphate (R05332, EC 2.3.1.157). Catalysed by bifunctional UDP-N-acetylglucosamine pyrophosphorylase / glucosamine-1-phosphate N-acetyltransferase: glmU (GM160_11505).
(4) N-Acetyl-alpha-D-glucosamine 1-phosphate => UDP-N-acetyl-alpha-D-glucosamine. UTP + N-Acetyl-alpha-D-glucosamine 1-phosphate <=> Diphosphate + UDP-N-acetyl-alpha-D-glucosamine (R00416, EC 2.7.7.23). Catalysed by bifunctional UDP-N-acetylglucosamine pyrophosphorylase / glucosamine-1-phosphate N-acetyltransferase: glmU.
(5) UDP-N-acetyl-alpha-D-glucosamine => UDP-N-acetyl-3-(1-carboxyvinyl)-D-glucosamine. Phosphoenolpyruvate + UDP-N-acetyl-alpha-D-glucosamine <=> UDP-N-acetyl-3-(1-carboxyvinyl)-D-glucosamine + Orthophosphate (R00660, EC 2.5.1.7). Catalysed by UDP-N-acetylglucosamine 1-carboxyvinyltransferase: murA (GM160_06825).
(6) UDP-N-acetyl-3-(1-carboxyvinyl)-D-glucosamine => UDP-N-acetylmuramate. UDP-N-acetylmuramate + NAD+ <=> UDP-N-acetyl-3-(1-carboxyvinyl)-D-glucosamine + NADH + H+ (R03191, EC 1.3.1.98). Catalysed by UDP-N-acetylmuramate dehydrogenase: GM160_06385. Alternatively: UDP-N-acetylmuramate + NADP+ <=> UDP-N-acetyl-3-(1-carboxyvinyl)-D-glucosamine + NADPH + H+ (R03192, EC 1.3.1.98). Catalysed by UDP-N-acetylmuramate dehydrogenase: GM160_06385.

CMP-KDO biosynthesis, ribulose-5P => CMP-KDO (module M00063, complete in this genome):
(1) D-Ribulose 5-phosphate => D-Arabinose 5-phosphate. D-Arabinose 5-phosphate <=> D-Ribulose 5-phosphate (R01530, EC 5.3.1.13). Catalysed by arabinose-5-phosphate isomerase: GM160_06870.
(2) D-Arabinose 5-phosphate => 3-Deoxy-D-manno-octulosonate 8-phosphate. 3-Deoxy-D-manno-octulosonate 8-phosphate + Orthophosphate <=> Phosphoenolpyruvate + D-Arabinose 5-phosphate + H2O (R03254, EC 2.5.1.55). Catalysed by 2-dehydro-3-deoxyphosphooctonate aldolase (KDO 8-P synthase): kdsA (GM160_04735).
(3) 3-Deoxy-D-manno-octulosonate 8-phosphate => 3-Deoxy-D-manno-octulosonate. 3-Deoxy-D-manno-octulosonate 8-phosphate + H2O <=> 3-Deoxy-D-manno-octulosonate + Orthophosphate (R03350, EC 3.1.3.45). Catalysed by 3-deoxy-D-manno-octulosonate 8-phosphate phosphatase (KDO 8-P phosphatase): GM160_06875.
(4) 3-Deoxy-D-manno-octulosonate => CMP-3-deoxy-D-manno-octulosonate. CTP + 3-Deoxy-D-manno-octulosonate <=> Diphosphate + CMP-3-deoxy-D-manno-octulosonate (R03351, EC 2.7.7.38). Catalysed by 3-deoxy-manno-octulosonate cytidylyltransferase (CMP-KDO synthetase): kdsB (GM160_07695).

UDP-MurNAc biosynthesis, anhMurNAc => UDP-MurNAc (module M00996, complete in this genome):
(1) 1,6-Anhydro-N-acetyl-beta-muramate => N-Acetylmuramic acid 6-phosphate. ATP + 1,6-Anhydro-N-acetyl-beta-muramate + H2O <=> ADP + N-Acetylmuramic acid 6-phosphate (R12755, EC 2.7.1.170). Catalysed by anhydro-N-acetylmuramic acid kinase: GM160_10905.
(2) N-Acetylmuramic acid 6-phosphate => N-Acetylmuramate. N-Acetylmuramic acid 6-phosphate + H2O <=> N-Acetylmuramate + Orthophosphate (R11785, EC 3.1.3.105). Catalysed by N-acetyl-D-muramate 6-phosphate phosphatase: GM160_03735.
(3) N-Acetylmuramate => N-Acetylmuramic acid alpha-1-phosphate. N-Acetylmuramate + ATP <=> N-Acetylmuramic acid alpha-1-phosphate + ADP (R11024, EC 2.7.1.221). Catalysed by N-acetylmuramate 1-kinase: GM160_10380.
(4) N-Acetylmuramic acid alpha-1-phosphate => UDP-N-acetylmuramate. N-Acetylmuramic acid alpha-1-phosphate + UTP <=> UDP-N-acetylmuramate + Diphosphate (R11025, EC 2.7.7.99). Catalysed by N-acetyl-alpha-D-muramate 1-phosphate uridylyltransferase: GM160_10385.

UDP-Glc biosynthesis, Glc => UDP-Glc (module M00549, complete in this genome):
(1) alpha-D-Glucose => alpha-D-Glucose 6-phosphate. ATP + alpha-D-Glucose <=> ADP + alpha-D-Glucose 6-phosphate (R01786, EC 2.7.1.2). Catalysed by glucokinase: GM160_06950.
(2) alpha-D-Glucose 6-phosphate => D-Glucose 1-phosphate. D-Glucose 1-phosphate <=> alpha-D-Glucose 6-phosphate (R00959, EC 5.4.2.2). Catalysed by phosphoglucomutase: GM160_03140.
(3) D-Glucose 1-phosphate => UDP-glucose. UTP + D-Glucose 1-phosphate <=> Diphosphate + UDP-glucose (R00289, EC 2.7.7.9). Catalysed by UTP--glucose-1-phosphate uridylyltransferase: galU (GM160_02500).

UDP-QuiNAc biosynthesis, UDP-GlcNAc => UDP-QuiNAc (module M01009, complete in this genome):
(1) UDP-N-acetyl-alpha-D-glucosamine => UDP-2-acetamido-4-dehydro-2,6-dideoxyglucose. UDP-N-acetyl-alpha-D-glucosamine <=> UDP-2-acetamido-4-dehydro-2,6-dideoxyglucose + H2O (R10266, EC 4.2.1.135). Catalysed by UDP-N-acetylglucosamine 4,6-dehydratase: GM160_05025.
(2) UDP-2-acetamido-4-dehydro-2,6-dideoxyglucose => UDP-2-acetamido-2,6-dideoxy-alpha-D-glucose. UDP-2-acetamido-4-dehydro-2,6-dideoxyglucose + NADPH + H+ <=> UDP-2-acetamido-2,6-dideoxy-alpha-D-glucose + NADP+ (R12556, EC 1.1.1.426). Catalysed by UDP-N-acetyl-alpha-D-quinovosamine dehydrogenase: GM160_05015. Alternatively: UDP-2-acetamido-4-dehydro-2,6-dideoxyglucose + NADH + H+ <=> UDP-2-acetamido-2,6-dideoxy-alpha-D-glucose + NAD+ (R12760, EC 1.1.1.426). Catalysed by UDP-N-acetyl-alpha-D-quinovosamine dehydrogenase: GM160_05015.

UDP-GlcA/GalA biosynthesis, UDP-Glc => UDP-GlcA => UDP-GalA (module M00999, complete in this genome):
(1) UDP-glucose => UDP-glucuronate. UDP-glucose + H2O + 2 NAD+ <=> UDP-glucuronate + 2 NADH + 2 H+ (R00286, EC 1.1.1.22). Catalysed by UDPglucose 6-dehydrogenase: GM160_06670.
(2) UDP-glucuronate <=> UDP-D-galacturonate (R01385, EC 5.1.3.6). Catalysed by UDP-glucuronate 4-epimerase: GM160_04945, GM160_06620.

dTDP-L-Rha biosynthesis, Glc-1P => dTDP-L-Rha (module M00793, partly present):
(1) D-Glucose 1-phosphate => dTDP-glucose. dTTP + D-Glucose 1-phosphate <=> Diphosphate + dTDP-glucose (R02328, EC 2.7.7.24). Catalysed by glucose-1-phosphate thymidylyltransferase: rfbA (GM160_04960).
(2) dTDP-glucose => dTDP-4-oxo-6-deoxy-D-glucose. dTDP-glucose <=> dTDP-4-oxo-6-deoxy-D-glucose + H2O (R06513, EC 4.2.1.46). Catalysed by dTDP-glucose 4,6-dehydratase: rfbB (GM160_04955).
(3) dTDP-4-oxo-6-deoxy-D-glucose => dTDP-4-dehydro-beta-L-rhamnose. Reaction R06514. No gene is listed for this step.
(4) dTDP-4-dehydro-beta-L-rhamnose => dTDP-L-rhamnose. Reaction R02777. No gene is listed for this step.

UDP-GalNAcA biosynthesis, UDP-GlcNAc => UDP-GalNAcA (module M01036, partly present):
(1) UDP-N-acetyl-alpha-D-glucosamine => UDP-N-acetyl-2-amino-2-deoxy-D-glucuronate. UDP-N-acetyl-alpha-D-glucosamine + 2 NAD+ + H2O <=> UDP-N-acetyl-2-amino-2-deoxy-D-glucuronate + 2 NADH + 2 H+ (R00421, EC 1.1.1.136). Catalysed by UDP-N-acetyl-D-glucosamine/UDP-N-acetyl-D-galactosamine dehydrogenase: tviB (GM160_04940).
(2) UDP-N-acetyl-2-amino-2-deoxy-D-glucuronate <=> UDP-N-acetyl-D-galactosaminuronic acid. Reaction R08706. No gene is listed for this step.
(3) From the substrate of step 1: UDP-N-acetyl-alpha-D-glucosamine <=> UDP-N-acetyl-D-galactosamine. Reaction R00418. No gene is listed for this step.
(4) UDP-N-acetyl-D-galactosamine => UDP-N-acetyl-D-galactosaminuronic acid. UDP-N-acetyl-D-galactosamine + 2 NAD+ + H2O <=> UDP-N-acetyl-D-galactosaminuronic acid + 2 NADH + 2 H+ (R06894, EC 1.1.1.-). Catalysed by UDP-N-acetyl-D-glucosamine/UDP-N-acetyl-D-galactosamine dehydrogenase: tviB.

Further reactions:
- UDP-N-acetyl-alpha-D-glucosamine => UDP-2-acetamido-2,6-dideoxy-beta-L-arabino-hexos-4-ulose. UDP-N-acetyl-alpha-D-glucosamine <=> UDP-2-acetamido-2,6-dideoxy-beta-L-arabino-hexos-4-ulose + H2O (R09697, EC 4.2.1.115). Catalysed by UDP-N-acetylglucosamine 4,6-dehydratase: pseB (GM160_03600).
- Pseudaminic acid => CMP-pseudaminic acid. Pseudaminic acid + CTP <=> CMP-pseudaminic acid + Diphosphate (R09843, EC 2.7.7.81). Catalysed by pseudaminic acid cytidylyltransferase: pseF (GM160_03640).
- Sedoheptulose 7-phosphate <=> D-glycero-beta-D-manno-Heptose 7-phosphate (R05645, EC 5.3.1.28). Catalysed by D-sedoheptulose 7-phosphate isomerase: GM160_02615.
- Sedoheptulose 7-phosphate <=> D-glycero-alpha-D-manno-Heptose 7-phosphate (R09769, EC 5.3.1.28). Catalysed by D-sedoheptulose 7-phosphate isomerase: GM160_02615.
- UDP-N-acetyl-alpha-D-glucosamine <=> UDP-N-acetyl-D-mannosamine (R00420, EC 5.1.3.14). Catalysed by UDP-N-acetylglucosamine 2-epimerase (non-hydrolysing): GM160_10500.
- D-Glucose 1-phosphate => ADP-glucose. ATP + D-Glucose 1-phosphate <=> Diphosphate + ADP-glucose (R00948, EC 2.7.7.27). Catalysed by glucose-1-phosphate adenylyltransferase: glgC (GM160_06560).
- alpha-D-Glucose 6-phosphate <=> D-Fructose 6-phosphate (R13199, EC 5.3.1.9). Catalysed by glucose-6-phosphate isomerase: GM160_06530.
- N-Acetyl-D-glucosamine => N-Acetyl-alpha-D-glucosamine 1-phosphate. N-Acetyl-D-glucosamine + ATP <=> N-Acetyl-alpha-D-glucosamine 1-phosphate + ADP (R08968, EC 2.7.1.162, 2.7.1.-). Catalysed by N-acetylmuramate 1-kinase: GM160_10380.
- D-Fructose => D-Fructose 6-phosphate. ATP + D-Fructose <=> ADP + D-Fructose 6-phosphate (R00760, EC 2.7.1.4). Catalysed by fructokinase: GM160_07040.

Modules complete in this genome:
- CMP-KDO biosynthesis, ribulose-5P => CMP-KDO (M00063)
- UDP-Glc biosynthesis, Glc => UDP-Glc (M00549)
- UDP-GlcNAc biosynthesis, prokaryotes, Fru-6P => UDP-GlcNAc (M00909)
- UDP-MurNAc biosynthesis, Fru-6P => UDP-MurNAc (M00995)
- UDP-GlcA/GalA biosynthesis, UDP-Glc => UDP-GlcA => UDP-GalA (M00999)
- UDP-QuiNAc biosynthesis, UDP-GlcNAc => UDP-QuiNAc (M01009)
- UDP-MurNAc biosynthesis, anhMurNAc => UDP-MurNAc (M00996)
